ecModel (SysBioChalmers/EnzymeConstrained_humanModels): Vitamin E metabolism (part 1 of 3)
Organism: Homo sapiens
328 reactions and 28 genes.

- 13-carboxy-gamma-tocotrienol + ATP + CoA + 3 H+ + H2O + NAD+ + O2 => 11-carboxy-gamma-tocotrienol + AMP + H2O2 + NADH + PPi + propanoyl-CoA in the mitochondria. HMR_6447, no gene assigned.
- 11-carboxy-gamma-tocotrienol + ATP + CoA + H+ + H2O + NAD+ + O2 => pmet_HMR_6448 in the mitochondria. (arm), encoded by ACAA1 or HSD17B10 or HADHA or ACOX3 or ACOT7 or ACOT8 or DECR1 or ACOT2 or ECHS1 or SLC27A1 or HSD17B4 or HADHB or HADH or SLC27A2 or AASDH or ACOX1 or ACSF2 or SLC27A4 or ACAA2 or ECI1 or ACSF3 or ACOT1 or ECI2 or AMACR or DECR2.
- 1.8769e-05 prot_P09110 [extracellular] + pmet_HMR_6448 [mitochondria] => 9-carboxy-gamma-tocotrienol [mitochondria] + acetyl-CoA [mitochondria] + AMP [mitochondria] + H2O2 [mitochondria] + NADH [mitochondria] + PPi [mitochondria]. (No1), encoded by ACAA1.
- 9-carboxy-gamma-tocotrienol + ATP + CoA + 3 H+ + H2O + NAD+ + O2 => pmet_HMR_6450 in the mitochondria. (arm), encoded by ACAA1 or HSD17B10 or HADHA or ACOX3 or ACOT7 or ACOT8 or ACOT2 or ECHS1 or SLC27A1 or HSD17B4 or HADHB or HADH or SLC27A2 or AASDH or ACOX1 or ACSF2 or SLC27A4 or ACAA2 or ACSF3 or ACOT1 or AMACR.
- 1.8769e-05 prot_P09110 [extracellular] + pmet_HMR_6450 [mitochondria] => 7-carboxy-gamma-tocotrienol [mitochondria] + AMP [mitochondria] + H2O2 [mitochondria] + NADH [mitochondria] + PPi [mitochondria] + propanoyl-CoA [mitochondria]. (No1), encoded by ACAA1.
- 7-carboxy-gamma-tocotrienol + ATP + CoA + 3 H+ + H2O + NAD+ + O2 => pmet_HMR_6451 in the mitochondria. (arm), encoded by ACAA1 or HSD17B10 or HADHA or ACOX3 or ACOT7 or ACOT8 or DECR1 or ACOT2 or ECHS1 or SLC27A1 or HSD17B4 or HADHB or HADH or SLC27A2 or AASDH or ACOX1 or ACSF2 or SLC27A4 or ACAA2 or ECI1 or ACSF3 or ACOT1 or ECI2 or AMACR or DECR2.
- 1.8769e-05 prot_P09110 [extracellular] + pmet_HMR_6451 [mitochondria] => 5-carboxy-gamma-chromanol [mitochondria] + acetyl-CoA [mitochondria] + AMP [mitochondria] + H2O2 [mitochondria] + NADH [mitochondria] + PPi [mitochondria]. (No1), encoded by ACAA1.
- 5-carboxy-gamma-chromanol + ATP + CoA + H+ + H2O + NAD+ + O2 => pmet_HMR_6453 in the mitochondria. (arm), encoded by ACAA1 or HSD17B10 or HADHA or ACOX3 or ACOT7 or ACOT8 or ACOT2 or ECHS1 or SLC27A1 or HSD17B4 or HADHB or HADH or SLC27A2 or AASDH or ACOX1 or ACSF2 or SLC27A4 or ACAA2 or ACSF3 or ACOT1 or AMACR.
- 1.8769e-05 prot_P09110 [extracellular] + pmet_HMR_6453 [mitochondria] => AMP [mitochondria] + gamma-carboxyethyl-hydroxychroman [mitochondria] + H2O2 [mitochondria] + NADH [mitochondria] + PPi [mitochondria] + propanoyl-CoA [mitochondria]. (No1), encoded by ACAA1.
- 1.5288e-07 prot_Q99714 [extracellular] + pmet_HMR_6453 [mitochondria] => AMP [mitochondria] + gamma-carboxyethyl-hydroxychroman [mitochondria] + H2O2 [mitochondria] + NADH [mitochondria] + PPi [mitochondria] + propanoyl-CoA [mitochondria]. (No2), encoded by HSD17B10.
- 2.3837e-06 prot_P40939 [extracellular] + pmet_HMR_6453 [mitochondria] => AMP [mitochondria] + gamma-carboxyethyl-hydroxychroman [mitochondria] + H2O2 [mitochondria] + NADH [mitochondria] + PPi [mitochondria] + propanoyl-CoA [mitochondria]. (No3), encoded by HADHA.
- 12.8601 prot_O15254 [extracellular] + pmet_HMR_6453 [mitochondria] => AMP [mitochondria] + gamma-carboxyethyl-hydroxychroman [mitochondria] + H2O2 [mitochondria] + NADH [mitochondria] + PPi [mitochondria] + propanoyl-CoA [mitochondria]. (No4), encoded by ACOX3.
- 8.4175e-07 prot_O00154 [extracellular] + pmet_HMR_6453 [mitochondria] => AMP [mitochondria] + gamma-carboxyethyl-hydroxychroman [mitochondria] + H2O2 [mitochondria] + NADH [mitochondria] + PPi [mitochondria] + propanoyl-CoA [mitochondria]. (No5), encoded by ACOT7.
- 1.5964e-07 prot_O14734 [extracellular] + pmet_HMR_6453 [mitochondria] => AMP [mitochondria] + gamma-carboxyethyl-hydroxychroman [mitochondria] + H2O2 [mitochondria] + NADH [mitochondria] + PPi [mitochondria] + propanoyl-CoA [mitochondria]. (No6), encoded by ACOT8.
- 8.4175e-07 prot_P49753 [extracellular] + pmet_HMR_6453 [mitochondria] => AMP [mitochondria] + gamma-carboxyethyl-hydroxychroman [mitochondria] + H2O2 [mitochondria] + NADH [mitochondria] + PPi [mitochondria] + propanoyl-CoA [mitochondria]. (No7), encoded by ACOT2.
- 4.9017e-08 prot_P30084 [extracellular] + pmet_HMR_6453 [mitochondria] => AMP [mitochondria] + gamma-carboxyethyl-hydroxychroman [mitochondria] + H2O2 [mitochondria] + NADH [mitochondria] + PPi [mitochondria] + propanoyl-CoA [mitochondria]. (No8), encoded by ECHS1.
- 4.6296e-05 prot_Q6PCB7 [extracellular] + pmet_HMR_6453 [mitochondria] => AMP [mitochondria] + gamma-carboxyethyl-hydroxychroman [mitochondria] + H2O2 [mitochondria] + NADH [mitochondria] + PPi [mitochondria] + propanoyl-CoA [mitochondria]. (No9), encoded by SLC27A1.
- 1.4172e-06 prot_P51659 [extracellular] + pmet_HMR_6453 [mitochondria] => AMP [mitochondria] + gamma-carboxyethyl-hydroxychroman [mitochondria] + H2O2 [mitochondria] + NADH [mitochondria] + PPi [mitochondria] + propanoyl-CoA [mitochondria]. (No10), encoded by HSD17B4.
- 1.8769e-05 prot_P55084 [extracellular] + pmet_HMR_6453 [mitochondria] => AMP [mitochondria] + gamma-carboxyethyl-hydroxychroman [mitochondria] + H2O2 [mitochondria] + NADH [mitochondria] + PPi [mitochondria] + propanoyl-CoA [mitochondria]. (No11), encoded by HADHB.
- 1.5288e-07 prot_Q16836 [extracellular] + pmet_HMR_6453 [mitochondria] => AMP [mitochondria] + gamma-carboxyethyl-hydroxychroman [mitochondria] + H2O2 [mitochondria] + NADH [mitochondria] + PPi [mitochondria] + propanoyl-CoA [mitochondria]. (No12), encoded by HADH.
- 0.0095785 prot_O14975 [extracellular] + pmet_HMR_6453 [mitochondria] => AMP [mitochondria] + gamma-carboxyethyl-hydroxychroman [mitochondria] + H2O2 [mitochondria] + NADH [mitochondria] + PPi [mitochondria] + propanoyl-CoA [mitochondria]. (No13), encoded by SLC27A2.
- 4.6296e-05 prot_Q4L235 [extracellular] + pmet_HMR_6453 [mitochondria] => AMP [mitochondria] + gamma-carboxyethyl-hydroxychroman [mitochondria] + H2O2 [mitochondria] + NADH [mitochondria] + PPi [mitochondria] + propanoyl-CoA [mitochondria]. (No14), encoded by AASDH.
- 12.8601 prot_Q15067 [extracellular] + pmet_HMR_6453 [mitochondria] => AMP [mitochondria] + gamma-carboxyethyl-hydroxychroman [mitochondria] + H2O2 [mitochondria] + NADH [mitochondria] + PPi [mitochondria] + propanoyl-CoA [mitochondria]. (No15), encoded by ACOX1.
- 4.6296e-05 prot_Q96CM8 [extracellular] + pmet_HMR_6453 [mitochondria] => AMP [mitochondria] + gamma-carboxyethyl-hydroxychroman [mitochondria] + H2O2 [mitochondria] + NADH [mitochondria] + PPi [mitochondria] + propanoyl-CoA [mitochondria]. (No16), encoded by ACSF2.
- 4.6296e-05 prot_Q6P1M0 [extracellular] + pmet_HMR_6453 [mitochondria] => AMP [mitochondria] + gamma-carboxyethyl-hydroxychroman [mitochondria] + H2O2 [mitochondria] + NADH [mitochondria] + PPi [mitochondria] + propanoyl-CoA [mitochondria]. (No17), encoded by SLC27A4.
- 1.8769e-05 prot_P42765 [extracellular] + pmet_HMR_6453 [mitochondria] => AMP [mitochondria] + gamma-carboxyethyl-hydroxychroman [mitochondria] + H2O2 [mitochondria] + NADH [mitochondria] + PPi [mitochondria] + propanoyl-CoA [mitochondria]. (No18), encoded by ACAA2.
- 4.6296e-05 prot_Q4G176 [extracellular] + pmet_HMR_6453 [mitochondria] => AMP [mitochondria] + gamma-carboxyethyl-hydroxychroman [mitochondria] + H2O2 [mitochondria] + NADH [mitochondria] + PPi [mitochondria] + propanoyl-CoA [mitochondria]. (No19), encoded by ACSF3.
- 8.4175e-07 prot_Q86TX2 [extracellular] + pmet_HMR_6453 [mitochondria] => AMP [mitochondria] + gamma-carboxyethyl-hydroxychroman [mitochondria] + H2O2 [mitochondria] + NADH [mitochondria] + PPi [mitochondria] + propanoyl-CoA [mitochondria]. (No20), encoded by ACOT1.
- 4.5612e-06 prot_Q9UHK6 [extracellular] + pmet_HMR_6453 [mitochondria] => AMP [mitochondria] + gamma-carboxyethyl-hydroxychroman [mitochondria] + H2O2 [mitochondria] + NADH [mitochondria] + PPi [mitochondria] + propanoyl-CoA [mitochondria]. (No21), encoded by AMACR.
- 1.5288e-07 prot_Q99714 [extracellular] + pmet_HMR_6451 [mitochondria] => 5-carboxy-gamma-chromanol [mitochondria] + acetyl-CoA [mitochondria] + AMP [mitochondria] + H2O2 [mitochondria] + NADH [mitochondria] + PPi [mitochondria]. (No2), encoded by HSD17B10.
- 2.3837e-06 prot_P40939 [extracellular] + pmet_HMR_6451 [mitochondria] => 5-carboxy-gamma-chromanol [mitochondria] + acetyl-CoA [mitochondria] + AMP [mitochondria] + H2O2 [mitochondria] + NADH [mitochondria] + PPi [mitochondria]. (No3), encoded by HADHA.
- 12.8601 prot_O15254 [extracellular] + pmet_HMR_6451 [mitochondria] => 5-carboxy-gamma-chromanol [mitochondria] + acetyl-CoA [mitochondria] + AMP [mitochondria] + H2O2 [mitochondria] + NADH [mitochondria] + PPi [mitochondria]. (No4), encoded by ACOX3.
- 8.4175e-07 prot_O00154 [extracellular] + pmet_HMR_6451 [mitochondria] => 5-carboxy-gamma-chromanol [mitochondria] + acetyl-CoA [mitochondria] + AMP [mitochondria] + H2O2 [mitochondria] + NADH [mitochondria] + PPi [mitochondria]. (No5), encoded by ACOT7.
- 1.5964e-07 prot_O14734 [extracellular] + pmet_HMR_6451 [mitochondria] => 5-carboxy-gamma-chromanol [mitochondria] + acetyl-CoA [mitochondria] + AMP [mitochondria] + H2O2 [mitochondria] + NADH [mitochondria] + PPi [mitochondria]. (No6), encoded by ACOT8.
- 6.4094e-05 prot_Q16698 [extracellular] + pmet_HMR_6451 [mitochondria] => 5-carboxy-gamma-chromanol [mitochondria] + acetyl-CoA [mitochondria] + AMP [mitochondria] + H2O2 [mitochondria] + NADH [mitochondria] + PPi [mitochondria]. (No7), encoded by DECR1.
- 8.4175e-07 prot_P49753 [extracellular] + pmet_HMR_6451 [mitochondria] => 5-carboxy-gamma-chromanol [mitochondria] + acetyl-CoA [mitochondria] + AMP [mitochondria] + H2O2 [mitochondria] + NADH [mitochondria] + PPi [mitochondria]. (No8), encoded by ACOT2.
- 4.9017e-08 prot_P30084 [extracellular] + pmet_HMR_6451 [mitochondria] => 5-carboxy-gamma-chromanol [mitochondria] + acetyl-CoA [mitochondria] + AMP [mitochondria] + H2O2 [mitochondria] + NADH [mitochondria] + PPi [mitochondria]. (No9), encoded by ECHS1.
- 4.6296e-05 prot_Q6PCB7 [extracellular] + pmet_HMR_6451 [mitochondria] => 5-carboxy-gamma-chromanol [mitochondria] + acetyl-CoA [mitochondria] + AMP [mitochondria] + H2O2 [mitochondria] + NADH [mitochondria] + PPi [mitochondria]. (No10), encoded by SLC27A1.
- 1.4172e-06 prot_P51659 [extracellular] + pmet_HMR_6451 [mitochondria] => 5-carboxy-gamma-chromanol [mitochondria] + acetyl-CoA [mitochondria] + AMP [mitochondria] + H2O2 [mitochondria] + NADH [mitochondria] + PPi [mitochondria]. (No11), encoded by HSD17B4.
- 1.8769e-05 prot_P55084 [extracellular] + pmet_HMR_6451 [mitochondria] => 5-carboxy-gamma-chromanol [mitochondria] + acetyl-CoA [mitochondria] + AMP [mitochondria] + H2O2 [mitochondria] + NADH [mitochondria] + PPi [mitochondria]. (No12), encoded by HADHB.
- 1.5288e-07 prot_Q16836 [extracellular] + pmet_HMR_6451 [mitochondria] => 5-carboxy-gamma-chromanol [mitochondria] + acetyl-CoA [mitochondria] + AMP [mitochondria] + H2O2 [mitochondria] + NADH [mitochondria] + PPi [mitochondria]. (No13), encoded by HADH.
- 0.0095785 prot_O14975 [extracellular] + pmet_HMR_6451 [mitochondria] => 5-carboxy-gamma-chromanol [mitochondria] + acetyl-CoA [mitochondria] + AMP [mitochondria] + H2O2 [mitochondria] + NADH [mitochondria] + PPi [mitochondria]. (No14), encoded by SLC27A2.
- 4.6296e-05 prot_Q4L235 [extracellular] + pmet_HMR_6451 [mitochondria] => 5-carboxy-gamma-chromanol [mitochondria] + acetyl-CoA [mitochondria] + AMP [mitochondria] + H2O2 [mitochondria] + NADH [mitochondria] + PPi [mitochondria]. (No15), encoded by AASDH.
- 12.8601 prot_Q15067 [extracellular] + pmet_HMR_6451 [mitochondria] => 5-carboxy-gamma-chromanol [mitochondria] + acetyl-CoA [mitochondria] + AMP [mitochondria] + H2O2 [mitochondria] + NADH [mitochondria] + PPi [mitochondria]. (No16), encoded by ACOX1.
- 4.6296e-05 prot_Q96CM8 [extracellular] + pmet_HMR_6451 [mitochondria] => 5-carboxy-gamma-chromanol [mitochondria] + acetyl-CoA [mitochondria] + AMP [mitochondria] + H2O2 [mitochondria] + NADH [mitochondria] + PPi [mitochondria]. (No17), encoded by ACSF2.
- 4.6296e-05 prot_Q6P1M0 [extracellular] + pmet_HMR_6451 [mitochondria] => 5-carboxy-gamma-chromanol [mitochondria] + acetyl-CoA [mitochondria] + AMP [mitochondria] + H2O2 [mitochondria] + NADH [mitochondria] + PPi [mitochondria]. (No18), encoded by SLC27A4.
- 1.8769e-05 prot_P42765 [extracellular] + pmet_HMR_6451 [mitochondria] => 5-carboxy-gamma-chromanol [mitochondria] + acetyl-CoA [mitochondria] + AMP [mitochondria] + H2O2 [mitochondria] + NADH [mitochondria] + PPi [mitochondria]. (No19), encoded by ACAA2.
- 1.0175e-05 prot_P42126 [extracellular] + pmet_HMR_6451 [mitochondria] => 5-carboxy-gamma-chromanol [mitochondria] + acetyl-CoA [mitochondria] + AMP [mitochondria] + H2O2 [mitochondria] + NADH [mitochondria] + PPi [mitochondria]. (No20), encoded by ECI1.
- 4.6296e-05 prot_Q4G176 [extracellular] + pmet_HMR_6451 [mitochondria] => 5-carboxy-gamma-chromanol [mitochondria] + acetyl-CoA [mitochondria] + AMP [mitochondria] + H2O2 [mitochondria] + NADH [mitochondria] + PPi [mitochondria]. (No21), encoded by ACSF3.
- 8.4175e-07 prot_Q86TX2 [extracellular] + pmet_HMR_6451 [mitochondria] => 5-carboxy-gamma-chromanol [mitochondria] + acetyl-CoA [mitochondria] + AMP [mitochondria] + H2O2 [mitochondria] + NADH [mitochondria] + PPi [mitochondria]. (No22), encoded by ACOT1.
- 1.0175e-05 prot_O75521 [extracellular] + pmet_HMR_6451 [mitochondria] => 5-carboxy-gamma-chromanol [mitochondria] + acetyl-CoA [mitochondria] + AMP [mitochondria] + H2O2 [mitochondria] + NADH [mitochondria] + PPi [mitochondria]. (No23), encoded by ECI2.
- 4.5612e-06 prot_Q9UHK6 [extracellular] + pmet_HMR_6451 [mitochondria] => 5-carboxy-gamma-chromanol [mitochondria] + acetyl-CoA [mitochondria] + AMP [mitochondria] + H2O2 [mitochondria] + NADH [mitochondria] + PPi [mitochondria]. (No24), encoded by AMACR.
- 6.4094e-05 prot_Q9NUI1 [extracellular] + pmet_HMR_6451 [mitochondria] => 5-carboxy-gamma-chromanol [mitochondria] + acetyl-CoA [mitochondria] + AMP [mitochondria] + H2O2 [mitochondria] + NADH [mitochondria] + PPi [mitochondria]. (No25), encoded by DECR2.
- 1.5288e-07 prot_Q99714 [extracellular] + pmet_HMR_6450 [mitochondria] => 7-carboxy-gamma-tocotrienol [mitochondria] + AMP [mitochondria] + H2O2 [mitochondria] + NADH [mitochondria] + PPi [mitochondria] + propanoyl-CoA [mitochondria]. (No2), encoded by HSD17B10.
- 2.3837e-06 prot_P40939 [extracellular] + pmet_HMR_6450 [mitochondria] => 7-carboxy-gamma-tocotrienol [mitochondria] + AMP [mitochondria] + H2O2 [mitochondria] + NADH [mitochondria] + PPi [mitochondria] + propanoyl-CoA [mitochondria]. (No3), encoded by HADHA.
- 12.8601 prot_O15254 [extracellular] + pmet_HMR_6450 [mitochondria] => 7-carboxy-gamma-tocotrienol [mitochondria] + AMP [mitochondria] + H2O2 [mitochondria] + NADH [mitochondria] + PPi [mitochondria] + propanoyl-CoA [mitochondria]. (No4), encoded by ACOX3.
- 8.4175e-07 prot_O00154 [extracellular] + pmet_HMR_6450 [mitochondria] => 7-carboxy-gamma-tocotrienol [mitochondria] + AMP [mitochondria] + H2O2 [mitochondria] + NADH [mitochondria] + PPi [mitochondria] + propanoyl-CoA [mitochondria]. (No5), encoded by ACOT7.
- 1.5964e-07 prot_O14734 [extracellular] + pmet_HMR_6450 [mitochondria] => 7-carboxy-gamma-tocotrienol [mitochondria] + AMP [mitochondria] + H2O2 [mitochondria] + NADH [mitochondria] + PPi [mitochondria] + propanoyl-CoA [mitochondria]. (No6), encoded by ACOT8.
- 8.4175e-07 prot_P49753 [extracellular] + pmet_HMR_6450 [mitochondria] => 7-carboxy-gamma-tocotrienol [mitochondria] + AMP [mitochondria] + H2O2 [mitochondria] + NADH [mitochondria] + PPi [mitochondria] + propanoyl-CoA [mitochondria]. (No7), encoded by ACOT2.
- 4.9017e-08 prot_P30084 [extracellular] + pmet_HMR_6450 [mitochondria] => 7-carboxy-gamma-tocotrienol [mitochondria] + AMP [mitochondria] + H2O2 [mitochondria] + NADH [mitochondria] + PPi [mitochondria] + propanoyl-CoA [mitochondria]. (No8), encoded by ECHS1.
- 4.6296e-05 prot_Q6PCB7 [extracellular] + pmet_HMR_6450 [mitochondria] => 7-carboxy-gamma-tocotrienol [mitochondria] + AMP [mitochondria] + H2O2 [mitochondria] + NADH [mitochondria] + PPi [mitochondria] + propanoyl-CoA [mitochondria]. (No9), encoded by SLC27A1.
- 1.4172e-06 prot_P51659 [extracellular] + pmet_HMR_6450 [mitochondria] => 7-carboxy-gamma-tocotrienol [mitochondria] + AMP [mitochondria] + H2O2 [mitochondria] + NADH [mitochondria] + PPi [mitochondria] + propanoyl-CoA [mitochondria]. (No10), encoded by HSD17B4.
- 1.8769e-05 prot_P55084 [extracellular] + pmet_HMR_6450 [mitochondria] => 7-carboxy-gamma-tocotrienol [mitochondria] + AMP [mitochondria] + H2O2 [mitochondria] + NADH [mitochondria] + PPi [mitochondria] + propanoyl-CoA [mitochondria]. (No11), encoded by HADHB.
- 1.5288e-07 prot_Q16836 [extracellular] + pmet_HMR_6450 [mitochondria] => 7-carboxy-gamma-tocotrienol [mitochondria] + AMP [mitochondria] + H2O2 [mitochondria] + NADH [mitochondria] + PPi [mitochondria] + propanoyl-CoA [mitochondria]. (No12), encoded by HADH.
- 0.0095785 prot_O14975 [extracellular] + pmet_HMR_6450 [mitochondria] => 7-carboxy-gamma-tocotrienol [mitochondria] + AMP [mitochondria] + H2O2 [mitochondria] + NADH [mitochondria] + PPi [mitochondria] + propanoyl-CoA [mitochondria]. (No13), encoded by SLC27A2.
- 4.6296e-05 prot_Q4L235 [extracellular] + pmet_HMR_6450 [mitochondria] => 7-carboxy-gamma-tocotrienol [mitochondria] + AMP [mitochondria] + H2O2 [mitochondria] + NADH [mitochondria] + PPi [mitochondria] + propanoyl-CoA [mitochondria]. (No14), encoded by AASDH.
- 12.8601 prot_Q15067 [extracellular] + pmet_HMR_6450 [mitochondria] => 7-carboxy-gamma-tocotrienol [mitochondria] + AMP [mitochondria] + H2O2 [mitochondria] + NADH [mitochondria] + PPi [mitochondria] + propanoyl-CoA [mitochondria]. (No15), encoded by ACOX1.
- 4.6296e-05 prot_Q96CM8 [extracellular] + pmet_HMR_6450 [mitochondria] => 7-carboxy-gamma-tocotrienol [mitochondria] + AMP [mitochondria] + H2O2 [mitochondria] + NADH [mitochondria] + PPi [mitochondria] + propanoyl-CoA [mitochondria]. (No16), encoded by ACSF2.
- 4.6296e-05 prot_Q6P1M0 [extracellular] + pmet_HMR_6450 [mitochondria] => 7-carboxy-gamma-tocotrienol [mitochondria] + AMP [mitochondria] + H2O2 [mitochondria] + NADH [mitochondria] + PPi [mitochondria] + propanoyl-CoA [mitochondria]. (No17), encoded by SLC27A4.
- 1.8769e-05 prot_P42765 [extracellular] + pmet_HMR_6450 [mitochondria] => 7-carboxy-gamma-tocotrienol [mitochondria] + AMP [mitochondria] + H2O2 [mitochondria] + NADH [mitochondria] + PPi [mitochondria] + propanoyl-CoA [mitochondria]. (No18), encoded by ACAA2.
- 4.6296e-05 prot_Q4G176 [extracellular] + pmet_HMR_6450 [mitochondria] => 7-carboxy-gamma-tocotrienol [mitochondria] + AMP [mitochondria] + H2O2 [mitochondria] + NADH [mitochondria] + PPi [mitochondria] + propanoyl-CoA [mitochondria]. (No19), encoded by ACSF3.
- 8.4175e-07 prot_Q86TX2 [extracellular] + pmet_HMR_6450 [mitochondria] => 7-carboxy-gamma-tocotrienol [mitochondria] + AMP [mitochondria] + H2O2 [mitochondria] + NADH [mitochondria] + PPi [mitochondria] + propanoyl-CoA [mitochondria]. (No20), encoded by ACOT1.
- 4.5612e-06 prot_Q9UHK6 [extracellular] + pmet_HMR_6450 [mitochondria] => 7-carboxy-gamma-tocotrienol [mitochondria] + AMP [mitochondria] + H2O2 [mitochondria] + NADH [mitochondria] + PPi [mitochondria] + propanoyl-CoA [mitochondria]. (No21), encoded by AMACR.
- 1.5288e-07 prot_Q99714 [extracellular] + pmet_HMR_6448 [mitochondria] => 9-carboxy-gamma-tocotrienol [mitochondria] + acetyl-CoA [mitochondria] + AMP [mitochondria] + H2O2 [mitochondria] + NADH [mitochondria] + PPi [mitochondria]. (No2), encoded by HSD17B10.
- 2.3837e-06 prot_P40939 [extracellular] + pmet_HMR_6448 [mitochondria] => 9-carboxy-gamma-tocotrienol [mitochondria] + acetyl-CoA [mitochondria] + AMP [mitochondria] + H2O2 [mitochondria] + NADH [mitochondria] + PPi [mitochondria]. (No3), encoded by HADHA.
- 12.8601 prot_O15254 [extracellular] + pmet_HMR_6448 [mitochondria] => 9-carboxy-gamma-tocotrienol [mitochondria] + acetyl-CoA [mitochondria] + AMP [mitochondria] + H2O2 [mitochondria] + NADH [mitochondria] + PPi [mitochondria]. (No4), encoded by ACOX3.
- 8.4175e-07 prot_O00154 [extracellular] + pmet_HMR_6448 [mitochondria] => 9-carboxy-gamma-tocotrienol [mitochondria] + acetyl-CoA [mitochondria] + AMP [mitochondria] + H2O2 [mitochondria] + NADH [mitochondria] + PPi [mitochondria]. (No5), encoded by ACOT7.
- 1.5964e-07 prot_O14734 [extracellular] + pmet_HMR_6448 [mitochondria] => 9-carboxy-gamma-tocotrienol [mitochondria] + acetyl-CoA [mitochondria] + AMP [mitochondria] + H2O2 [mitochondria] + NADH [mitochondria] + PPi [mitochondria]. (No6), encoded by ACOT8.
- 6.4094e-05 prot_Q16698 [extracellular] + pmet_HMR_6448 [mitochondria] => 9-carboxy-gamma-tocotrienol [mitochondria] + acetyl-CoA [mitochondria] + AMP [mitochondria] + H2O2 [mitochondria] + NADH [mitochondria] + PPi [mitochondria]. (No7), encoded by DECR1.
- 8.4175e-07 prot_P49753 [extracellular] + pmet_HMR_6448 [mitochondria] => 9-carboxy-gamma-tocotrienol [mitochondria] + acetyl-CoA [mitochondria] + AMP [mitochondria] + H2O2 [mitochondria] + NADH [mitochondria] + PPi [mitochondria]. (No8), encoded by ACOT2.
- 4.9017e-08 prot_P30084 [extracellular] + pmet_HMR_6448 [mitochondria] => 9-carboxy-gamma-tocotrienol [mitochondria] + acetyl-CoA [mitochondria] + AMP [mitochondria] + H2O2 [mitochondria] + NADH [mitochondria] + PPi [mitochondria]. (No9), encoded by ECHS1.
- 4.6296e-05 prot_Q6PCB7 [extracellular] + pmet_HMR_6448 [mitochondria] => 9-carboxy-gamma-tocotrienol [mitochondria] + acetyl-CoA [mitochondria] + AMP [mitochondria] + H2O2 [mitochondria] + NADH [mitochondria] + PPi [mitochondria]. (No10), encoded by SLC27A1.
- 1.4172e-06 prot_P51659 [extracellular] + pmet_HMR_6448 [mitochondria] => 9-carboxy-gamma-tocotrienol [mitochondria] + acetyl-CoA [mitochondria] + AMP [mitochondria] + H2O2 [mitochondria] + NADH [mitochondria] + PPi [mitochondria]. (No11), encoded by HSD17B4.
- 1.8769e-05 prot_P55084 [extracellular] + pmet_HMR_6448 [mitochondria] => 9-carboxy-gamma-tocotrienol [mitochondria] + acetyl-CoA [mitochondria] + AMP [mitochondria] + H2O2 [mitochondria] + NADH [mitochondria] + PPi [mitochondria]. (No12), encoded by HADHB.
- 1.5288e-07 prot_Q16836 [extracellular] + pmet_HMR_6448 [mitochondria] => 9-carboxy-gamma-tocotrienol [mitochondria] + acetyl-CoA [mitochondria] + AMP [mitochondria] + H2O2 [mitochondria] + NADH [mitochondria] + PPi [mitochondria]. (No13), encoded by HADH.
- 0.0095785 prot_O14975 [extracellular] + pmet_HMR_6448 [mitochondria] => 9-carboxy-gamma-tocotrienol [mitochondria] + acetyl-CoA [mitochondria] + AMP [mitochondria] + H2O2 [mitochondria] + NADH [mitochondria] + PPi [mitochondria]. (No14), encoded by SLC27A2.
- 4.6296e-05 prot_Q4L235 [extracellular] + pmet_HMR_6448 [mitochondria] => 9-carboxy-gamma-tocotrienol [mitochondria] + acetyl-CoA [mitochondria] + AMP [mitochondria] + H2O2 [mitochondria] + NADH [mitochondria] + PPi [mitochondria]. (No15), encoded by AASDH.
- 12.8601 prot_Q15067 [extracellular] + pmet_HMR_6448 [mitochondria] => 9-carboxy-gamma-tocotrienol [mitochondria] + acetyl-CoA [mitochondria] + AMP [mitochondria] + H2O2 [mitochondria] + NADH [mitochondria] + PPi [mitochondria]. (No16), encoded by ACOX1.
- 4.6296e-05 prot_Q96CM8 [extracellular] + pmet_HMR_6448 [mitochondria] => 9-carboxy-gamma-tocotrienol [mitochondria] + acetyl-CoA [mitochondria] + AMP [mitochondria] + H2O2 [mitochondria] + NADH [mitochondria] + PPi [mitochondria]. (No17), encoded by ACSF2.
- 4.6296e-05 prot_Q6P1M0 [extracellular] + pmet_HMR_6448 [mitochondria] => 9-carboxy-gamma-tocotrienol [mitochondria] + acetyl-CoA [mitochondria] + AMP [mitochondria] + H2O2 [mitochondria] + NADH [mitochondria] + PPi [mitochondria]. (No18), encoded by SLC27A4.
- 1.8769e-05 prot_P42765 [extracellular] + pmet_HMR_6448 [mitochondria] => 9-carboxy-gamma-tocotrienol [mitochondria] + acetyl-CoA [mitochondria] + AMP [mitochondria] + H2O2 [mitochondria] + NADH [mitochondria] + PPi [mitochondria]. (No19), encoded by ACAA2.
- 1.0175e-05 prot_P42126 [extracellular] + pmet_HMR_6448 [mitochondria] => 9-carboxy-gamma-tocotrienol [mitochondria] + acetyl-CoA [mitochondria] + AMP [mitochondria] + H2O2 [mitochondria] + NADH [mitochondria] + PPi [mitochondria]. (No20), encoded by ECI1.
- 4.6296e-05 prot_Q4G176 [extracellular] + pmet_HMR_6448 [mitochondria] => 9-carboxy-gamma-tocotrienol [mitochondria] + acetyl-CoA [mitochondria] + AMP [mitochondria] + H2O2 [mitochondria] + NADH [mitochondria] + PPi [mitochondria]. (No21), encoded by ACSF3.
- 8.4175e-07 prot_Q86TX2 [extracellular] + pmet_HMR_6448 [mitochondria] => 9-carboxy-gamma-tocotrienol [mitochondria] + acetyl-CoA [mitochondria] + AMP [mitochondria] + H2O2 [mitochondria] + NADH [mitochondria] + PPi [mitochondria]. (No22), encoded by ACOT1.
- 1.0175e-05 prot_O75521 [extracellular] + pmet_HMR_6448 [mitochondria] => 9-carboxy-gamma-tocotrienol [mitochondria] + acetyl-CoA [mitochondria] + AMP [mitochondria] + H2O2 [mitochondria] + NADH [mitochondria] + PPi [mitochondria]. (No23), encoded by ECI2.
- 4.5612e-06 prot_Q9UHK6 [extracellular] + pmet_HMR_6448 [mitochondria] => 9-carboxy-gamma-tocotrienol [mitochondria] + acetyl-CoA [mitochondria] + AMP [mitochondria] + H2O2 [mitochondria] + NADH [mitochondria] + PPi [mitochondria]. (No24), encoded by AMACR.
- 6.4094e-05 prot_Q9NUI1 [extracellular] + pmet_HMR_6448 [mitochondria] => 9-carboxy-gamma-tocotrienol [mitochondria] + acetyl-CoA [mitochondria] + AMP [mitochondria] + H2O2 [mitochondria] + NADH [mitochondria] + PPi [mitochondria]. (No25), encoded by DECR2.
- 13-carboxy-gamma-tocopherol + ATP + CoA + H+ + H2O + NAD+ + O2 => 11-carboxy-gamma-chromanol + AMP + H2O2 + NADH + PPi + propanoyl-CoA in the mitochondria. HMR_6470, no gene assigned.
- 11-carboxy-gamma-chromanol + ATP + CoA + H+ + H2O + NAD+ + O2 => pmet_HMR_6471 in the mitochondria. (arm), encoded by ACAA1 or HSD17B10 or HADHA or ACOX3 or ACOT7 or ACOT8 or ACOT2 or ECHS1 or SLC27A1 or HSD17B4 or HADHB or HADH or SLC27A2 or AASDH or ACOX1 or ACSF2 or SLC27A4 or ACAA2 or ACSF3 or ACOT1 or AMACR.
- 1.8769e-05 prot_P09110 [extracellular] + pmet_HMR_6471 [mitochondria] => 9-carboxy-gamma-chromanol [mitochondria] + acetyl-CoA [mitochondria] + AMP [mitochondria] + H2O2 [mitochondria] + NADH [mitochondria] + PPi [mitochondria]. (No1), encoded by ACAA1.
- 9-carboxy-gamma-chromanol + ATP + CoA + H+ + H2O + NAD+ + O2 => pmet_HMR_6472 in the mitochondria. (arm), encoded by ACAA1 or HSD17B10 or HADHA or ACOX3 or ACOT7 or ACOT8 or ACOT2 or ECHS1 or SLC27A1 or HSD17B4 or HADHB or HADH or SLC27A2 or AASDH or ACOX1 or ACSF2 or SLC27A4 or ACAA2 or ACSF3 or ACOT1 or AMACR.
- 1.8769e-05 prot_P09110 [extracellular] + pmet_HMR_6472 [mitochondria] => 7-carboxy-gamma-chromanol [mitochondria] + AMP [mitochondria] + H2O2 [mitochondria] + NADH [mitochondria] + PPi [mitochondria] + propanoyl-CoA [mitochondria]. (No1), encoded by ACAA1.
- 7-carboxy-gamma-chromanol + ATP + CoA + H+ + H2O + NAD+ + O2 => pmet_HMR_6473 in the mitochondria. (arm), encoded by ACAA1 or HSD17B10 or HADHA or ACOX3 or ACOT7 or ACOT8 or ACOT2 or ECHS1 or SLC27A1 or HSD17B4 or HADHB or HADH or SLC27A2 or AASDH or ACOX1 or ACSF2 or SLC27A4 or ACAA2 or ACSF3 or ACOT1 or AMACR.
- 1.8769e-05 prot_P09110 [extracellular] + pmet_HMR_6473 [mitochondria] => 5-carboxy-gamma-chromanol [mitochondria] + acetyl-CoA [mitochondria] + AMP [mitochondria] + H2O2 [mitochondria] + NADH [mitochondria] + PPi [mitochondria]. (No1), encoded by ACAA1.
- 1.5288e-07 prot_Q99714 [extracellular] + pmet_HMR_6473 [mitochondria] => 5-carboxy-gamma-chromanol [mitochondria] + acetyl-CoA [mitochondria] + AMP [mitochondria] + H2O2 [mitochondria] + NADH [mitochondria] + PPi [mitochondria]. (No2), encoded by HSD17B10.
- 2.3837e-06 prot_P40939 [extracellular] + pmet_HMR_6473 [mitochondria] => 5-carboxy-gamma-chromanol [mitochondria] + acetyl-CoA [mitochondria] + AMP [mitochondria] + H2O2 [mitochondria] + NADH [mitochondria] + PPi [mitochondria]. (No3), encoded by HADHA.
- 12.8601 prot_O15254 [extracellular] + pmet_HMR_6473 [mitochondria] => 5-carboxy-gamma-chromanol [mitochondria] + acetyl-CoA [mitochondria] + AMP [mitochondria] + H2O2 [mitochondria] + NADH [mitochondria] + PPi [mitochondria]. (No4), encoded by ACOX3.
- 8.4175e-07 prot_O00154 [extracellular] + pmet_HMR_6473 [mitochondria] => 5-carboxy-gamma-chromanol [mitochondria] + acetyl-CoA [mitochondria] + AMP [mitochondria] + H2O2 [mitochondria] + NADH [mitochondria] + PPi [mitochondria]. (No5), encoded by ACOT7.
- 1.5964e-07 prot_O14734 [extracellular] + pmet_HMR_6473 [mitochondria] => 5-carboxy-gamma-chromanol [mitochondria] + acetyl-CoA [mitochondria] + AMP [mitochondria] + H2O2 [mitochondria] + NADH [mitochondria] + PPi [mitochondria]. (No6), encoded by ACOT8.